One subsystem of RAW264_7 copy (mabouelkheirdepauw/testxml), a genome-scale metabolic model of Mus musculus: 4 reactions and 1 gene.

reaction | equation | compartment | EC | gene rule | PMID
Dolichyl beta-D-glucosyl phosphate flippase (liver) | 0.1 Dolichyl beta-D-glucosyl phosphate; human liver homolog [cytoplasm] => 0.1 Dolichyl beta-D-glucosyl phosphate; human liver homolog [endoplasmic_reticulum] | several | - | - | -
Dolichyl-beta-D-glucosyl-phosphate dolichylphosphohydrolase (liver) | 0.1 Dolichyl beta-D-glucosyl phosphate; human liver homolog + H2O => 0.1 Dolichol phosphate; human liver homolog + D-Glucose + H+ | endoplasmic_reticulum | - | - | -
Dolichol phosphate flippase (liver) | 0.1 Dolichol phosphate; human liver homolog [endoplasmic_reticulum] => 0.1 Dolichol phosphate; human liver homolog [cytoplasm] | several | - | - | -
UDPglucose:dolichyl-phosphate beta-D-glucosyltransferase (liver) | 0.1 Dolichol phosphate; human liver homolog + UDPglucose => 0.1 Dolichyl beta-D-glucosyl phosphate; human liver homolog + UDP | cytoplasm | - | Alg5 | -

Subsystem: N-Glycan Biosynthesis